Glycolysis / Gluconeogenesis in Caldicellulosiruptor bescii (strain ATCC BAA-1888 / DSM 6725 / Z-1320)
Subsystem of Path2Models BMID000000140995, a genome-scale metabolic model of Caldicellulosiruptor bescii (strain ATCC BAA-1888 / DSM 6725 / Z-1320). It holds 39 reactions and 55 genes.
The model assigns no subsystems; reactions are grouped by the KEGG pathway of their KEGG reaction, so a group may be only a fragment of its pathway. Arrows are two-way because the pipeline did not curate directions.

1. D-fructose-1,6-bisphosphate D-glyceraldehyde-3-phosphate-lyase (glycerone-phosphate-forming), EC 4.1.2.13
   D-fructofuranose 1,6-bisphosphate(4-) ⇌ D-glyceraldehyde 3-phosphate + glycerone phosphate  (intracellular)
   Genes: fba or ATHE_RS10030 or ATHE_RS12035 or MetaCyc_GH8H_632_MONOMER or MetaCyc_GH8H_2038_MONOMER or MetaCyc_GH8H_2437_MONOMER

2. D-glyceraldehyde-3-phosphate:NAD+ oxidoreductase (phosphorylating), EC 1.2.1.12, 1.2.1.13, 1.2.1.59
   H(+) + NADH(2-) + 3-phosphonato-D-glyceroyl phosphate(4-) ⇌ D-glyceraldehyde 3-phosphate + NAD(+) + phosphate  (intracellular)
   Genes: gap or MetaCyc_GH8H_1425_MONOMER

3. D-glyceraldehyde-3-phosphate aldose-ketose-isomerase, EC 5.3.1.1
   glycerone phosphate ⇌ D-glyceraldehyde 3-phosphate  (intracellular)
   Genes: tpiA or MetaCyc_GH8H_1424_MONOMER

4. D-glyceraldehyde-3-phosphate:ferredoxin oxidoreductase, EC 1.2.7.5, 1.2.7.6
   2 H(+) + 3-phospho-D-glycerate + 2 reduced ferredoxin ⇌ 2 oxidized ferredoxin + H2O + D-glyceraldehyde 3-phosphate  (intracellular)
   Genes: ATHE_RS04110

5. D-glyceraldehyde-3-phosphate:NADP+ oxidoreductase (phosphorylating), EC 1.2.1.13, 1.2.1.59
   H(+) + 3-phosphonato-D-glyceroyl phosphate(4-) + NADPH ⇌ NADP(+) + D-glyceraldehyde 3-phosphate + phosphate  (intracellular)
   Genes: gap

6. D-glyceraldehyde 3-phosphate:NADP+ oxidoreductase, EC 1.2.1.9
   H2O + NADP(+) + D-glyceraldehyde 3-phosphate ⇌ 2 H(+) + 3-phospho-D-glycerate + NADPH  (intracellular)
   Genes: ATHE_RS04110

7. 2-Phospho-D-glycerate 2,3-phosphomutase, EC 5.4.2.1, 5.4.2.4
   3-phospho-D-glycerate ⇌ 2-phospho-D-glycerate  (intracellular)
   Genes: ATHE_RS06605 or ATHE_RS06895 or gpmI or MetaCyc_GH8H_1341_MONOMER or MetaCyc_GH8H_1400_MONOMER or MetaCyc_GH8H_1423_MONOMER

8. 2-phospho-D-glycerate hydro-lyase (phosphoenolpyruvate-forming), EC 4.2.1.11
   H2O + phosphoenolpyruvate ⇌ 2-phospho-D-glycerate  (intracellular)
   Genes: eno or MetaCyc_GH8H_1422_MONOMER

9. ATP:3-phospho-D-glycerate 1-phosphotransferase, EC 2.7.2.3
   3-phosphonato-D-glyceroyl phosphate(4-) + ADP ⇌ 3-phospho-D-glycerate + ATP  (intracellular)
   Genes: tpiA or MetaCyc_GH8H_1424_MONOMER

10. Ethanol:NADP+ oxidoreductase, EC 1.1.1.1, 1.1.1.184, 1.1.1.191, 1.1.1.2, 1.1.1.21, 1.1.1.215, 1.1.1.263, 1.1.1.265, 1.1.1.283, 1.1.1.71, 1.1.1.72, 1.1.1.79, 1.1.1.91
   H(+) + NADPH + acetaldehyde ⇌ ethanol + NADP(+)  (intracellular)
   Genes: ATHE_RS11300

11. ethanol:NAD+ oxidoreductase, EC 1.1.1.1, 1.1.1.6, 1.1.1.71, 1.1.1.78
   H(+) + NADH(2-) + acetaldehyde ⇌ ethanol + NAD(+)  (intracellular)
   Genes: ATHE_RS11300

12. ethanol:cytochrome c oxidoreductase, EC 1.1.2.8
   2 H(+) + 2 ferrocytochrome c + acetaldehyde ⇌ 2 ferricytochrome c + ethanol  (intracellular)
   Genes: ATHE_RS11300

13. ethanol:cytochrome c oxidoreductase, EC 1.1.2.7
   2 H(+) + 2 a reduced cytochrome cL + acetaldehyde ⇌ ethanol + 2 Cytochrome cL  (intracellular)
   Genes: ATHE_RS11300

14. (S)-Lactate:NAD+ oxidoreductase, EC 1.1.1.27
   H(+) + NADH(2-) + pyruvate ⇌ (S)-lactate + NAD(+)  (intracellular)
   Genes: ATHE_RS09620 or MetaCyc_GH8H_1956_MONOMER

15. enzyme N6-(dihydrolipoyl)lysine:NAD+ oxidoreductase, EC 1.8.1.4
   H(+) + NADH(2-) + Enzyme N6-(lipoyl)lysine ⇌ dihydrolipoylprotein + NAD(+)  (intracellular)
   Genes: lpdA or ATHE_RS05480 or ATHE_RS05485 or ATHE_RS05490 or ATHE_RS05495 or ATHE_RS03505 or ATHE_RS03495 or ATHE_RS04390 or ATHE_RS04395 or porA or ATHE_RS04405 or ATHE_RS08580 or ATHE_RS08585

16. acetyl-CoA:enzyme N6-(dihydrolipoyl)lysine S-acetyltransferase, EC 2.3.1.12
   dihydrolipoylprotein + acetyl-CoA(4-) ⇌ CoA + [Dihydrolipoyllysine-residue acetyltransferase] S-acetyldihydrolipoyllysine  (intracellular)
   Genes: ATHE_RS03495 or lpdA or ATHE_RS04390 or ATHE_RS04395 or porA or ATHE_RS04405 or ATHE_RS08580 or ATHE_RS08585

17. R03270, EC 1.2.4.1
   H(+) + [Dihydrolipoyllysine-residue acetyltransferase] S-acetyldihydrolipoyllysine + Thiamine diphosphate ⇌ 2-Hydroxyethyl-ThPP + Enzyme N6-(lipoyl)lysine  (intracellular)
   Genes: ATHE_RS03495 or lpdA or ATHE_RS04390 or ATHE_RS04395 or porA or ATHE_RS04405 or ATHE_RS08580 or ATHE_RS08585

18. pyruvate:thiamin diphosphate acetaldehydetransferase (decarboxylating), EC 1.2.4.1, 2.2.1.6, 4.1.1.1
   H(+) + H(+) + pyruvate + Thiamine diphosphate ⇌ CO(2) + 2-Hydroxyethyl-ThPP  (intracellular)
   Genes: ilvB or ilvN or ilvB or ATHE_RS03495 or lpdA or ATHE_RS04390 or ATHE_RS04395 or porA or ATHE_RS04405 or ATHE_RS08580 or ATHE_RS08585

19. GTP:oxaloacetate carboxy-lyase (adding GTP;phosphoenolpyruvate-forming), EC 4.1.1.32
   H(+) + oxaloacetate + GTP ⇌ CO(2) + GDP(2-) + phosphoenolpyruvate  (intracellular)
   Genes: ATHE_RS01910 or MetaCyc_GH8H_395_MONOMER

20. ITP:oxaloacetate carboxy-lyase (adding ITP; phosphoenolpyruvate-forming), EC 4.1.1.32, 4.1.1.49
   H(+) + CO(2) + phosphoenolpyruvate + IDP ⇌ ITP(3-) + oxaloacetate  (intracellular)
   Genes: ATHE_RS01910

21. ATP:oxaloacetate carboxy-lyase (transphosphorylating;phosphoenolpyruvate-forming), EC 4.1.1.49
   CO(2) + ADP + phosphoenolpyruvate ⇌ ATP + oxaloacetate  (intracellular)
   Genes: ATHE_RS01910

22. pyruvate:ferredoxin 2-oxidoreductase (CoA-acetylating), EC 1.2.7.-, 1.2.7.1
   H(+) + CO(2) + reduced ferredoxin + acetyl-CoA(4-) ⇌ CoA + oxidized ferredoxin + pyruvate  (intracellular)
   Genes: ATHE_RS04390 or ATHE_RS04395 or porA or ATHE_RS04405 or ATHE_RS08580 or ATHE_RS08585 or ATHE_RS03495 or lpdA or MetaCyc_GH8H_892_MONOMER or MetaCyc_GH8H_1027_MONOMER or MetaCyc_GH8H_1117_MONOMER or MetaCyc_GH8H_1746_MONOMER or MetaCyc_GH8H_891_MONOMER

23. ATP:pyruvate 2-O-phosphotransferase, EC 2.7.1.40
   pyruvate + ATP ⇌ H(+) + ADP + phosphoenolpyruvate  (intracellular)
   Genes: pyk or MetaCyc_GH8H_1285_MONOMER

24. ATP:D-fructose-6-phosphate 1-phosphotransferase, EC 2.7.1.11
   H(+) + D-fructofuranose 1,6-bisphosphate(4-) + ADP ⇌ ATP + beta-D-fructofuranose 6-phosphate(2-)  (intracellular)
   Genes: pfkA or ATHE_RS09170 or MetaCyc_GH8H_1863_MONOMER or MetaCyc_GH8H_1284_MONOMER

25. alpha-D-Glucose 6-phosphate ketol-isomerase, EC 5.3.1.9
   beta-D-fructofuranose 6-phosphate(2-) ⇌ alpha-D-glucose 6-phosphate(2-)  (intracellular)
   Genes: ATHE_RS03085

26. alpha-D-Glucose 6-phosphate ketol-isomerase, EC 5.1.3.15, 5.3.1.9
   alpha-D-glucose 6-phosphate(2-) ⇌ beta-D-glucose 6-phosphate(2-)  (intracellular)
   Genes: ATHE_RS03085

27. D-glucose-6-phosphate aldose-ketose-isomerase, EC 5.3.1.9
   beta-D-fructofuranose 6-phosphate(2-) ⇌ beta-D-glucose 6-phosphate(2-)  (intracellular)
   Genes: ATHE_RS03085

28. ATP:beta-D-glucose 6-phosphotransferase, EC 2.7.1.1, 2.7.1.2
   H(+) + beta-D-glucose 6-phosphate(2-) + ADP ⇌ beta-D-glucose + ATP  (intracellular)
   Genes: ATHE_RS02735 or MetaCyc_GH8H_563_MONOMER

29. Polyphosphate:D-glucose 6-phosphotransferase, EC 2.7.1.63
   beta-D-glucose + an oligophosphate ⇌ an oligophosphate + beta-D-glucose 6-phosphate(2-)  (intracellular)
   Genes: ATHE_RS02735

30. Polyphosphate:D-glucose 6-phosphotransferase, EC 2.7.1.63
   an oligophosphate + alpha-D-glucose ⇌ an oligophosphate + alpha-D-glucose 6-phosphate(2-)  (intracellular)
   Genes: ATHE_RS02735

31. ATP:alpha-D-glucose 6-phosphotransferase, EC 2.7.1.1, 2.7.1.2
   H(+) + alpha-D-glucose 6-phosphate(2-) + ADP ⇌ ATP + alpha-D-glucose  (intracellular)
   Genes: ATHE_RS02735

32. alpha-D-Glucose 6-phosphate phosphohydrolase, EC 3.1.3.9
   H2O + alpha-D-glucose 6-phosphate(2-) ⇌ phosphate + alpha-D-glucose  (intracellular)
   Genes: ATHE_RS02735

33. ADP:D-glucose 6-phosphotransferase, EC 2.7.1.147
   H(+) + AMP + alpha-D-glucose 6-phosphate(2-) ⇌ ADP + alpha-D-glucose  (intracellular)
   Genes: ATHE_RS02735

34. D-glucose 1-epimerase, EC 5.1.3.3
   beta-D-glucose ⇌ alpha-D-glucose  (intracellular)

35. alpha-D-Glucose 1-phosphate 1,6-phosphomutase, EC 5.4.2.10, 5.4.2.2, 5.4.2.5, 5.4.2.6, 5.4.2.8
   alpha-D-glucose 6-phosphate(2-) ⇌ alpha-D-glucose 1-phosphate(2-)  (intracellular)
   Genes: MetaCyc_GH8H_1791_MONOMER

36. ADP:D-glucose 6-phosphotransferase, EC 2.7.1.147
   H(+) + AMP + beta-D-glucose 6-phosphate(2-) ⇌ beta-D-glucose + ADP  (intracellular)
   Genes: ATHE_RS02735

37. D-Fructose-1,6-bisphosphate 1-phosphohydrolase, EC 3.1.3.11
   H2O + D-fructofuranose 1,6-bisphosphate(4-) ⇌ beta-D-fructofuranose 6-phosphate(2-) + phosphate  (intracellular)
   Genes: pfkA or ATHE_RS09170 or MetaCyc_GH8H_2179_MONOMER

38. ADP:D-fructose-6-phosphate 1-phosphotransferase, EC 2.7.1.146
   H(+) + AMP + D-fructofuranose 1,6-bisphosphate(4-) ⇌ ADP + beta-D-fructofuranose 6-phosphate(2-)  (intracellular)
   Genes: pfkA or ATHE_RS09170

39. Acetate:CoA ligase (ADP-forming), EC 6.2.1.13
   CoA + acetate + ATP ⇌ acetyl-CoA(4-) + ADP + phosphate  (intracellular)

Genes: fba, ATHE_RS10030, ATHE_RS12035, MetaCyc_GH8H_632_MONOMER, MetaCyc_GH8H_2038_MONOMER, MetaCyc_GH8H_2437_MONOMER, ATHE_RS11300, ATHE_RS03495, lpdA, ATHE_RS04390, ATHE_RS04395, porA, ATHE_RS04405, ATHE_RS08580, ATHE_RS08585, ATHE_RS09620, MetaCyc_GH8H_1956_MONOMER, pyk, MetaCyc_GH8H_1285_MONOMER, eno, MetaCyc_GH8H_1422_MONOMER, ATHE_RS06605, ATHE_RS06895, gpmI, MetaCyc_GH8H_1341_MONOMER, MetaCyc_GH8H_1400_MONOMER, MetaCyc_GH8H_1423_MONOMER, gap, MetaCyc_GH8H_1425_MONOMER, tpiA, MetaCyc_GH8H_1424_MONOMER, pfkA, ATHE_RS09170, MetaCyc_GH8H_1863_MONOMER, MetaCyc_GH8H_1284_MONOMER, ATHE_RS03085, ATHE_RS02735, MetaCyc_GH8H_563_MONOMER, ATHE_RS05480, ATHE_RS05485, ATHE_RS05490, ATHE_RS05495, ATHE_RS03505, ATHE_RS01910, MetaCyc_GH8H_395_MONOMER, MetaCyc_GH8H_892_MONOMER, MetaCyc_GH8H_1027_MONOMER, MetaCyc_GH8H_1117_MONOMER, MetaCyc_GH8H_1746_MONOMER, MetaCyc_GH8H_891_MONOMER, ATHE_RS04110, ilvB, ilvN, MetaCyc_GH8H_2179_MONOMER, MetaCyc_GH8H_1791_MONOMER